Pathway: Chloroalkane and chloroalkene degradation - Streptococcus suis ST1 (serotype 1)
KEGG pathway srp00625
Organism: Streptococcus suis ST1 (serotype 1) (Prokaryotes > Bacteria > Bacilli > Streptococcus)
Genes are placed on KEGG's reference pathway by orthology. The organism may not use every step.
Class: Metabolism > Xenobiotics biodegradation and metabolism

[Reactions]
* trans-3-Chloro-2-propene-1-ol => trans-3-Chloroallyl aldehyde. trans-3-Chloro-2-propene-1-ol + NAD+ <=> trans-3-Chloroallyl aldehyde + NADH + H+ (R05233, EC 1.1.1.1). Catalysed by acetaldehyde dehydrogenase / alcohol dehydrogenase: SSUST1_0277; alcohol dehydrogenase, propanol-preferring: adhA (SSUST1_0276).
* cis-3-Chloro-2-propene-1-ol => cis-3-Chloroallyl aldehyde. cis-3-Chloro-2-propene-1-ol + NAD+ <=> cis-3-Chloroallyl aldehyde + NADH + H+ (R05234, EC 1.1.1.1). Catalysed by acetaldehyde dehydrogenase / alcohol dehydrogenase: SSUST1_0277; alcohol dehydrogenase, propanol-preferring: adhA.
